Galactose metabolism in Enterococcus faecalis RMC1
Subsystem of AGORA2 Enterococcus faecalis RMC1, a genome-scale metabolic model of Enterococcus faecalis RMC1, version 2.01. It holds 10 reactions and 15 genes.

reaction | equation | compartment | EC | gene rule | PMID
6-phospho-beta-galactosidase | Water + Lactose 6-phosphate ⇌ 6-Phospho-D-galactose + D-glucose | cytosol | 3.2.1.85 | - | -
6-phospho-beta-galactosidase | Water + Lactose 6-phosphate ⇌ 6-Phospho-D-galactose + beta D-glucose | cytosol | 3.2.1.85 | WO5_RS06760 | -
galactose-6-phosphate isomerase | 6-Phospho-D-galactose ⇌ D-Tagatose 6-phosphate | cytosol | 5.3.1.26 | WO5_RS06730 or WO5_RS06735 | -
b-galactosidase | Water + Lactose → D-Galactose + D-glucose | cytosol | 3.2.1.23 | WO5_RS13470 | -
Galactokinase | ATP + D-Galactose → ADP + D-galactopyranose 1-phosphate + proton | cytosol | 2.7.1.6 | WO5_RS09885 | -
Galactose-1-Phosphate Uridylyltransferase | D-galactopyranose 1-phosphate + proton + UTP ⇌ Diphosphate + UDP-D-galactose(2-) | cytosol | 2.7.7.10, 2.7.7.64 | WO5_RS17435 or WO5_RS09895 | -
UDPglucose 4-Epimerase | UDPglucose ⇌ UDP-D-galactose(2-) | cytosol | 5.1.3.2 | WO5_RS17440 or WO5_RS09890 or WO5_RS07350 or WO5_RS14790 | -
UDPglucose-Hexose-1-Phosphate Uridylyltransferase | D-galactopyranose 1-phosphate + UDPglucose ⇌ D-Glucose 1-phosphate + UDP-D-galactose(2-) | cytosol | 2.7.7.12 | - | -
UTP-Glucose-1-Phosphate Uridylyltransferase | D-Glucose 1-phosphate + proton + UTP ⇌ Diphosphate + UDPglucose | cytosol | 2.7.7.9 | WO5_RS13195 | -
Tagatose-bisphosphate aldolase | D-Tagatose 1,6-biphosphate ⇌ Dihydroxyacetone phosphate + Glyceraldehyde 3-phosphate | cytosol | 4.1.2.40 | WO5_RS07610 or WO5_RS06745 or WO5_RS13480 | -